# Cardiolipin Biosynthesis CL(18:2(9Z,12Z)/18:0/18:0/22:5(4Z,7Z,10Z,13Z,16Z)) (SMP0217254)

Organism: Homo sapiens
Category: Metabolite Pathway / Metabolic

## Summary
Cardiolipin (CL) is an important component of the inner mitochondrial membrane where it constitutes about 20% of the total lipid composition. It is essential for the optimal function of numerous enzymes that are involved in mitochondrial energy metabolism (Wikipedia). Cardiolipin biosynthesis occurs mainly in the mitochondria, but there also exists an alternative synthesis route for CDP-diacylglycerol that takes place in the endoplasmic reticulum. This second route may supplement this pathway. All membrane-localized enzymes are coloured dark green in the image. First, dihydroxyacetone phosphate (or glycerone phosphate) from glycolysis is used by the cytosolic enzyme glycerol-3-phosphate dehydrogenase [NAD(+)] to synthesize sn-glycerol 3-phosphate. Second, the mitochondrial outer membrane enzyme glycerol-3-phosphate acyltransferase esterifies an acyl-group to the sn-1 position of sn-glycerol 3-phosphate to form 1-acyl-sn-glycerol 3-phosphate (lysophosphatidic acid or LPA). Third, the enzyme 1-acyl-sn-glycerol-3-phosphate acyltransferase converts LPA into phosphatidic acid (PA or 1,2-diacyl-sn-glycerol 3-phosphate) by esterifying an acyl-group to the sn-2 position of the glycerol backbone. PA is then transferred to the inner mitochondrial membrane to continue cardiolipin synthesis. Fourth, magnesium-dependent phosphatidate cytidylyltransferase catalyzes the conversion of PA into CDP-diacylglycerol. Fifth, CDP-diacylglycerol--glycerol-3-phosphate 3-phosphatidyltransferase synthesizes phosphatidylglycerophosphate (PGP). Sixth, phosphatidylglycerophosphatase and protein-tyrosine phosphatase dephosphorylates PGP to form phosphatidylglycerol (PG). Last, cardiolipin synthase catalyzes the synthesis of cardiolipin by transferring a phosphatidyl group from a second CDP-diacylglycerol to PG. It requires a divalent metal cation cofactor.

## References
PMID 21173190, PMID 22409430, PMID 18238778, PMID 16460752, PMID 24549054, PMID 7772607, PMID 14702039, PMID 17974005